AGORA2 Mycoplasma pneumoniae M129: Transport, extracellular
Organism: Mycoplasma pneumoniae M129
120 reactions and 15 genes.
Reactions are grouped by the subsystem they have in other AGORA2 strains.

- 2-Demethylmenaquinone 8 [extracellular] + ATP [cytoplasm] + H2O [cytoplasm] → 2-Demethylmenaquinone 8 [cytoplasm] + ADP [cytoplasm] + H+ [cytoplasm] + phosphate [cytoplasm]. 2-Demethylmenaquinone 8 uptake via ABC transporter, no gene assigned.
- 4-Aminobenzoate [extracellular] + H+ [extracellular] → 4-Aminobenzoate [cytoplasm] + H+ [cytoplasm]. 4-aminobenzoic acid transport via proton symport, no gene assigned.
- Acetaldehyde [extracellular] ⇌ Acetaldehyde [cytoplasm]. Acetaldehyde Reversible Transport, no gene assigned.
- N-acetyl-D-glucosamine [extracellular] + Phosphoenolpyruvate [cytoplasm] → N-acetyl-D-glucosamine 6-phosphate(2-) [cytoplasm] + Pyruvate [cytoplasm]. N-Acetyl-D-glucosamine transport via PEP:Pyr PTS (EC 2.7.1.69), encoded by unknown genes and MPN627.
- H+ [extracellular] + Pyruvate [extracellular] ⇌ H+ [cytoplasm] + Pyruvate [cytoplasm]. Transport of Pyruvate Reversible via Proton Symport, no gene assigned.
- Acetate [extracellular] ⇌ Acetate [cytoplasm]. acetate transporter, no gene assigned.
- Adenine [extracellular] + H+ [extracellular] → Adenine [cytoplasm] + H+ [cytoplasm]. adenine transport in via proton symport, no gene assigned.
- Adenosine [extracellular] + H+ [extracellular] → Adenosine [cytoplasm] + H+ [cytoplasm]. adenosine transport in via proton symport, no gene assigned.
- Adenosylcobalamin [extracellular] + ATP [cytoplasm] + H2O [cytoplasm] → Adenosylcobalamin [cytoplasm] + ADP [cytoplasm] + H+ [cytoplasm] + phosphate [cytoplasm]. Adenosylcobalamin transport via ABC system, no gene assigned.
- L-alanyl-L-aspartate [extracellular] + ATP [cytoplasm] + H2O [cytoplasm] → ADP [cytoplasm] + L-alanyl-L-aspartate [cytoplasm] + H+ [cytoplasm] + phosphate [cytoplasm]. L-alanyl-L-aspartate transport via ABC system, encoded by MPN216.
- L-alanyl-L-glutamine [extracellular] + ATP [cytoplasm] + H2O [cytoplasm] → ADP [cytoplasm] + L-alanyl-L-glutamine [cytoplasm] + H+ [cytoplasm] + phosphate [cytoplasm]. L-alanyl-L-glutamine transport via ABC system, encoded by MPN216.
- L-alanyl-L-glutamate [extracellular] + ATP [cytoplasm] + H2O [cytoplasm] → ADP [cytoplasm] + L-alanyl-L-glutamate [cytoplasm] + H+ [cytoplasm] + phosphate [cytoplasm]. L-alanyl-L-glutamate transport via ABC system, encoded by MPN216.
- L-alanylglycine [extracellular] + ATP [cytoplasm] + H2O [cytoplasm] → ADP [cytoplasm] + L-alanylglycine [cytoplasm] + H+ [cytoplasm] + phosphate [cytoplasm]. L-alanylglycine transport via ABC system, encoded by MPN216.
- L-alanyl-L-histidine [extracellular] + ATP [cytoplasm] + H2O [cytoplasm] → ADP [cytoplasm] + L-alanyl-L-histidine [cytoplasm] + H+ [cytoplasm] + phosphate [cytoplasm]. L-alanyl-L-histidine transport via ABC system, encoded by MPN216.
- L-alanyl-L-leucine [extracellular] + ATP [cytoplasm] + H2O [cytoplasm] → ADP [cytoplasm] + L-alanyl-L-leucine [cytoplasm] + H+ [cytoplasm] + phosphate [cytoplasm]. L-alanyl-L-leucine transport via ABC system, encoded by MPN216.
- L-alanyl-L-threonine [extracellular] + ATP [cytoplasm] + H2O [cytoplasm] → ADP [cytoplasm] + L-alanyl-L-threonine [cytoplasm] + H+ [cytoplasm] + phosphate [cytoplasm]. L-alanyl-L-threonine transport via ABC system, encoded by MPN216.
- L-alanine [extracellular] + H+ [extracellular] ⇌ L-alanine [cytoplasm] + H+ [cytoplasm]. L-Alanine Reversible Transport via Proton Symport, no gene assigned.
- Arbutin [extracellular] + Phosphoenolpyruvate [cytoplasm] → Arbutin 6-phosphate [cytoplasm] + Pyruvate [cytoplasm]. arbutin transport via PEP:Pyr PTS, encoded by unknown genes and MPN627 and unknown gene.
- L-arabinose [extracellular] + ATP [cytoplasm] + H2O [cytoplasm] → ADP [cytoplasm] + L-arabinose [cytoplasm] + H+ [cytoplasm] + phosphate [cytoplasm]. L-arabinose transport via ABC system (EC 3.6.3.17), encoded by MPN134.
- L-arginine [extracellular] + H+ [extracellular] → L-arginine [cytoplasm] + H+ [cytoplasm]. L arginine transport in via proton symport, no gene assigned.
- L-asparagine [extracellular] + H+ [extracellular] ⇌ L-asparagine [cytoplasm] + H+ [cytoplasm]. L-asparagine reversible transport via proton symport, no gene assigned.
- L-aspartate [extracellular] + H+ [extracellular] ⇌ L-aspartate [cytoplasm] + H+ [cytoplasm]. L-aspartate reversible transport via proton symport, no gene assigned.
- calcium(2+) [extracellular] + H+ [cytoplasm] → calcium(2+) [cytoplasm] + H+ [extracellular]. Calcium transport via proton antiport, irreversible, no gene assigned.
- ATP [cytoplasm] + L-cysteinylglycine [extracellular] + H2O [cytoplasm] → ADP [cytoplasm] + L-cysteinylglycine [cytoplasm] + H+ [cytoplasm] + phosphate [cytoplasm]. L-cysteinylglycine transport via ABC system, encoded by MPN216.
- cholesterol [extracellular] → cholesterol [cytoplasm]. Cholesterol uptake (extracellular), no gene assigned.
- CO2 [extracellular] ⇌ CO2 [cytoplasm]. CO2 Transporter via Diffusion, no gene assigned.
- Co2+ [cytoplasm] ⇌ Co2+ [extracellular]. cobalt transport in/out via permease (no H+), no gene assigned.
- cytosine [extracellular] + H+ [extracellular] ⇌ cytosine [cytoplasm] + H+ [cytoplasm]. cytosine transport inout via proton symporter, no gene assigned.
- L-cysteine [extracellular] + H+ [extracellular] ⇌ L-cysteine [cytoplasm] + H+ [cytoplasm]. L-cysteine reversible transport via proton symport, no gene assigned.
- 2-deoxyadenosine [extracellular] + H+ [extracellular] ⇌ 2-deoxyadenosine [cytoplasm] + H+ [cytoplasm]. deoxyadenosine transport in via proton symport reversible, no gene assigned.
- Deoxycytidine [extracellular] + H+ [extracellular] ⇌ Deoxycytidine [cytoplasm] + H+ [cytoplasm]. deoxycytidine transport in via proton symport reversible, no gene assigned.
- ATP [cytoplasm] + Gemcitabine [extracellular] + H2O [cytoplasm] → ADP [cytoplasm] + Gemcitabine [cytoplasm] + H+ [cytoplasm] + phosphate [cytoplasm]. Gemcitabine (2,2-difluorodeoxycytidine) Purine nucleoside ABC transporter, no gene assigned.
- 2,2-Difluorodeoxyuridine [cytoplasm] → 2,2-Difluorodeoxyuridine [extracellular]. 2,2-Difluorodeoxyuridine export, no gene assigned.
- dTTP [cytoplasm] → dTTP [extracellular]. dTTP irreversible uniport, no gene assigned.
- ATP [cytoplasm] + Fe2+ [extracellular] + H2O [cytoplasm] → ADP [cytoplasm] + Fe2+ [cytoplasm] + H+ [cytoplasm] + phosphate [cytoplasm]. iron (II) transport via ABC system, no gene assigned.
- ATP [cytoplasm] + Fe3+ [extracellular] + H2O [cytoplasm] → ADP [cytoplasm] + Fe3+ [cytoplasm] + H+ [cytoplasm] + phosphate [cytoplasm]. iron (III) transport via ABC system (EC 3.6.3.30), no gene assigned.
- Formate [extracellular] ⇌ Formate [cytoplasm]. formate transport via diffusion, no gene assigned.
- D-Fructose [extracellular] + Phosphoenolpyruvate [cytoplasm] → D-Fructose 1-phosphate [cytoplasm] + Pyruvate [cytoplasm]. D-fructose transport via PEP:Pyr PTS, encoded by MPN078 and MPN627 and MPN078 and unknown gene and MPN078.
- Fumarate [extracellular] + H+ [extracellular] ⇌ Fumarate [cytoplasm] + H+ [cytoplasm]. fumarate reversible transport via symport, no gene assigned.
- galactitol [extracellular] + Phosphoenolpyruvate [cytoplasm] → Galactitol 1-phosphate [cytoplasm] + Pyruvate [cytoplasm]. Galactitol transport via PEP:Pyr PTS, encoded by MPN627 and unknown genes.
- D-Glucosamine [extracellular] + Phosphoenolpyruvate [cytoplasm] → D-Glucosamine 6-phosphate [cytoplasm] + Pyruvate [cytoplasm]. D-glucosamine transport via PEP:Pyr PTS, encoded by MPN627 and unknown gene.
- ATP [cytoplasm] + D-glucose [extracellular] + H2O [cytoplasm] → ADP [cytoplasm] + D-glucose [cytoplasm] + H+ [cytoplasm] + phosphate [cytoplasm]. D-glucose transport via ABC system (EC 3.6.3.17), encoded by MPN134.
- D-glucose [extracellular] + Phosphoenolpyruvate [cytoplasm] → D-Glucose 6-phosphate [cytoplasm] + Pyruvate [cytoplasm]. D-glucose transport via PEP:Pyr PTS, encoded by MPN627 and unknown genes.
- L-glutamine [extracellular] + H+ [extracellular] ⇌ L-glutamine [cytoplasm] + H+ [cytoplasm]. L-glutamine reversible transport via proton symport, no gene assigned.
- L-glutamate [extracellular] + H+ [extracellular] ⇌ L-glutamate [cytoplasm] + H+ [cytoplasm]. L-glutamate transport via proton symport, reversible, no gene assigned.
- ATP [cytoplasm] + Glycyl-L-asparagine [extracellular] + H2O [cytoplasm] → ADP [cytoplasm] + Glycyl-L-asparagine [cytoplasm] + H+ [cytoplasm] + phosphate [cytoplasm]. Glycyl-L-asparagine transport via ABC system, encoded by MPN216.
- ATP [cytoplasm] + Glycyl-L-aspartate [extracellular] + H2O [cytoplasm] → ADP [cytoplasm] + Glycyl-L-aspartate [cytoplasm] + H+ [cytoplasm] + phosphate [cytoplasm]. Glycyl-L-aspartate transport via ABC system, encoded by MPN216.
- ATP [cytoplasm] + Gly-Cys [extracellular] + H2O [cytoplasm] → ADP [cytoplasm] + Gly-Cys [cytoplasm] + H+ [cytoplasm] + phosphate [cytoplasm]. Gly-Cys ABC transporter, encoded by MPN216.
- Glycerol [cytoplasm] ⇌ Glycerol [extracellular]. Glycerol Transport via Channel, encoded by MPN043.
- ATP [cytoplasm] + Glycyl-L-glutamine [extracellular] + H2O [cytoplasm] → ADP [cytoplasm] + Glycyl-L-glutamine [cytoplasm] + H+ [cytoplasm] + phosphate [cytoplasm]. Glycyl-L-glutamine transport via ABC system, encoded by MPN216.
- ATP [cytoplasm] + Glycyl-L-glutamate [extracellular] + H2O [cytoplasm] → ADP [cytoplasm] + Glycyl-L-glutamate [cytoplasm] + H+ [cytoplasm] + phosphate [cytoplasm]. Glycyl-L-glutamate transport via ABC system, encoded by MPN216.
- Glycylleucine [extracellular] + H+ [extracellular] → Glycylleucine [cytoplasm] + H+ [cytoplasm]. Transport of Glycylleucine by the Apical Pept1 Amino Acid Transporters, encoded by MPN216.
- ATP [cytoplasm] + Glycyl-L-methionine [extracellular] + H2O [cytoplasm] → ADP [cytoplasm] + Glycyl-L-methionine [cytoplasm] + H+ [cytoplasm] + phosphate [cytoplasm]. Glycyl-L-methionine transport via ABC system, encoded by MPN216.
- ATP [cytoplasm] + Glycylphenylalanine [extracellular] + H2O [cytoplasm] → ADP [cytoplasm] + Glycylphenylalanine [cytoplasm] + H+ [cytoplasm] + phosphate [cytoplasm]. Glycyl-L-phenylalanine transport via ABC system, encoded by MPN216.
- ATP [cytoplasm] + Glycylproline [extracellular] + H2O [cytoplasm] → ADP [cytoplasm] + Glycylproline [cytoplasm] + H+ [cytoplasm] + phosphate [cytoplasm]. Glycyl-L-proline transport via ABC system, encoded by MPN216.
- ATP [cytoplasm] + Glycyl-L-tyrosine [extracellular] + H2O [cytoplasm] → ADP [cytoplasm] + Glycyl-L-tyrosine [cytoplasm] + H+ [cytoplasm] + phosphate [cytoplasm]. Glycyl-L-tyrosine transport via ABC system, encoded by MPN216.
- Oxidized glutathione [extracellular] → Oxidized glutathione [cytoplasm]. oxidized glutathione irreversible uniport, no gene assigned.
- Guanine [extracellular] + H+ [extracellular] → Guanine [cytoplasm] + H+ [cytoplasm]. guanine transport in via proton symport, no gene assigned.
- H2O [extracellular] ⇌ H2O [cytoplasm]. H2O Transport via Diffusion, no gene assigned.
- Hydrogen sulfide [extracellular] ⇌ Hydrogen sulfide [cytoplasm]. h2s transport (diffusion), no gene assigned.
- ATP [cytoplasm] + H2O [cytoplasm] + Protoheme [extracellular] → ADP [cytoplasm] + H+ [cytoplasm] + Protoheme [cytoplasm] + phosphate [cytoplasm]. Heme transport via ABC system (EC 3.6.3.41), no gene assigned.
- H+ [extracellular] + L-histidine [extracellular] ⇌ H+ [cytoplasm] + L-histidine [cytoplasm]. L-histidine reversible transport via proton symport, no gene assigned.
- Hypoxanthine [extracellular] ⇌ Hypoxanthine [cytoplasm]. Hypoxanthine Transport, no gene assigned.
- H+ [extracellular] + L-isoleucine [extracellular] ⇌ H+ [cytoplasm] + L-isoleucine [cytoplasm]. L-isoleucine reversible transport via proton symport, no gene assigned.
- H+ [extracellular] + Inosine [extracellular] → H+ [cytoplasm] + Inosine [cytoplasm]. inosine transport in via proton symport, irreversible, no gene assigned.
- H+ [extracellular] + L-leucine [extracellular] ⇌ H+ [cytoplasm] + L-leucine [cytoplasm]. L-leucine reversible transport via proton symport, no gene assigned.
- H+ [extracellular] + L-lysine [extracellular] ⇌ H+ [cytoplasm] + L-lysine [cytoplasm]. L-lysine reversible transport via proton symport, no gene assigned.
- H+ [extracellular] + L-lactate [extracellular] → H+ [cytoplasm] + L-lactate [cytoplasm]. L-lactate reversible transport in via proton symport irreversible, no gene assigned.
- ATP [cytoplasm] + H2O [cytoplasm] + Maltose [extracellular] → ADP [cytoplasm] + H+ [cytoplasm] + Maltose [cytoplasm] + phosphate [cytoplasm]. maltose transport via ABC system (EC 3.6.3.19), encoded by MPN134.
- Maltose [extracellular] + Phosphoenolpyruvate [cytoplasm] → Maltose 6-phosphate [cytoplasm] + Pyruvate [cytoplasm]. maltose transport via PEP:Pyr PTS, encoded by unknown gene and MPN627 and unknown genes.
- D-Mannose [extracellular] + Phosphoenolpyruvate [cytoplasm] → D-Mannose 6-phosphate [cytoplasm] + Pyruvate [cytoplasm]. D-mannose transport via PEP:Pyr PTS, encoded by unknown genes and MPN627 and unknown genes.
- ATP [cytoplasm] + H2O [cytoplasm] + L-methionyl-L-alanine [extracellular] → ADP [cytoplasm] + H+ [cytoplasm] + L-methionyl-L-alanine [cytoplasm] + phosphate [cytoplasm]. L-methionyl-L-alanine transport via ABC system, encoded by MPN216.
- H+ [extracellular] + L-methionine [extracellular] ⇌ H+ [cytoplasm] + L-methionine [cytoplasm]. L-methionine reversible transport via proton symport, no gene assigned.
- ATP [cytoplasm] + H2O [cytoplasm] + magnesium [extracellular] → ADP [cytoplasm] + H+ [cytoplasm] + magnesium [cytoplasm] + phosphate [cytoplasm]. magnesium transport via ABC system (EC 3.6.3.2), no gene assigned.
- Menaquinone 8 [cytoplasm] ⇌ Menaquinone 8 [extracellular]. Menaquinone Secretion/ Uptake (Menaquinone 8), no gene assigned.
- D-Mannitol [extracellular] + Phosphoenolpyruvate [cytoplasm] → D-Mannitol 1-phosphate [cytoplasm] + Pyruvate [cytoplasm]. mannitol transport via PEP:Pyr PTS, encoded by unknown genes and MPN627.
- H+ [extracellular] + Mn2+ [extracellular] → H+ [cytoplasm] + Mn2+ [cytoplasm]. manganese transport in via proton symport, no gene assigned.
- H+ [cytoplasm] + Nicotinate [cytoplasm] ⇌ H+ [extracellular] + Nicotinate [extracellular]. Nicotinic acid transport by proton symport reversible, no gene assigned.
- H+ [cytoplasm] + Nicotinamide [cytoplasm] ⇌ H+ [extracellular] + Nicotinamide [extracellular]. Nicotinamide transport by proton symport reversible, no gene assigned.
- Ammonium [extracellular] ⇌ Ammonium [cytoplasm]. Transport of Ammonium ion (EC 3.2.1.18), no gene assigned.
- O2 [extracellular] → O2 [cytoplasm]. O2 transport in via diffusion, no gene assigned.
- octadecenoate (n-C18:1) [extracellular] ⇌ octadecenoate (n-C18:1) [cytoplasm]. Fatty Acid Transport via Diffusion, no gene assigned.
- H+ [extracellular] + Ornithine [extracellular] ⇌ H+ [cytoplasm] + Ornithine [cytoplasm]. orntithine reversible transport in via proton symport, no gene assigned.
- H+ [extracellular] + Orotate [extracellular] → H+ [cytoplasm] + Orotate [cytoplasm]. Orotate Transporter, no gene assigned.
- H+ [extracellular] + L-phenylalanine [extracellular] ⇌ H+ [cytoplasm] + L-phenylalanine [cytoplasm]. L-phenylalanine reversible transport via proton symport, no gene assigned.
- ATP [cytoplasm] + H2O [cytoplasm] + phosphate [extracellular] → ADP [cytoplasm] + H+ [cytoplasm] + 2 phosphate [cytoplasm]. phosphate transport via ABC system (EC 3.6.3.27), encoded by MPN609 and unknown gene and MPN610 and MPN610.
- ATP [cytoplasm] + H2O [cytoplasm] + (R)-Pantothenate [extracellular] → ADP [cytoplasm] + H+ [cytoplasm] + phosphate [cytoplasm] + (R)-Pantothenate [cytoplasm]. Pantothenate transport via ECF transporter, no gene assigned.
- H+ [extracellular] + L-proline [extracellular] ⇌ H+ [cytoplasm] + L-proline [cytoplasm]. L-Proline Reversible Transport via Proton Symport, no gene assigned.
- ATP [cytoplasm] + H2O [cytoplasm] + Putrescine [extracellular] → ADP [cytoplasm] + H+ [cytoplasm] + phosphate [cytoplasm] + Putrescine [cytoplasm]. Putrescine-ABC transport (EC 3.6.3.31), encoded by MPN055 and unknown genes and MPN056 and MPN057 and unknown gene.
- ATP [cytoplasm] + H2O [cytoplasm] + Pyridoxamine [extracellular] → ADP [cytoplasm] + H+ [cytoplasm] + phosphate [cytoplasm] + Pyridoxamine [cytoplasm]. Pyridoxamine transport via ECF transporter, no gene assigned.
- ATP [cytoplasm] + H2O [cytoplasm] + Pyridoxine [extracellular] → ADP [cytoplasm] + H+ [cytoplasm] + phosphate [cytoplasm] + Pyridoxine [cytoplasm]. Pyridoxine transport via ECF transporter, no gene assigned.
- ATP [cytoplasm] + H2O [cytoplasm] + Pyridoxal [extracellular] → ADP [cytoplasm] + H+ [cytoplasm] + phosphate [cytoplasm] + Pyridoxal [cytoplasm]. Pyridoxal transport via ECF transporter, no gene assigned.
- ATP [cytoplasm] + H2O [cytoplasm] + Ubiquinone-8 [extracellular] → ADP [cytoplasm] + H+ [cytoplasm] + phosphate [cytoplasm] + Ubiquinone-8 [cytoplasm]. Ubiquinone-8 uptake via ABC transporter, no gene assigned.
- H+ [extracellular] + Riboflavin [extracellular] ⇌ H+ [cytoplasm] + Riboflavin [cytoplasm]. riboflavin transport in via proton symport reversible, no gene assigned.
- Phosphoenolpyruvate [cytoplasm] + Salicin [extracellular] → Pyruvate [cytoplasm] + Salicin 6-phosphate [cytoplasm]. salicin transport via PEP:Pyr PTS, encoded by unknown genes and MPN627 and unknown genes.
- Phosphoenolpyruvate [cytoplasm] + D-glucitol [extracellular] → Pyruvate [cytoplasm] + D-Sorbitol 6-phosphate [cytoplasm]. D sorbitol transport via PEPPyr PTS, encoded by unknown genes and MPN627.
- H+ [extracellular] + L-serine [extracellular] ⇌ H+ [cytoplasm] + L-serine [cytoplasm]. L-serine reversible transport via proton symport, no gene assigned.
- ATP [cytoplasm] + H2O [cytoplasm] + Siroheme [extracellular] → ADP [cytoplasm] + H+ [cytoplasm] + phosphate [cytoplasm] + Siroheme [cytoplasm]. Siroheme transport via ABC system, no gene assigned.
- H+ [extracellular] + sulfate [extracellular] ⇌ H+ [cytoplasm] + sulfate [cytoplasm]. sulfate transport in via proton symport, no gene assigned.
- ATP [cytoplasm] + H2O [cytoplasm] + Spermidine [extracellular] → ADP [cytoplasm] + H+ [cytoplasm] + phosphate [cytoplasm] + Spermidine [cytoplasm]. spermidine transport via ABC system (EC 3.6.3.31), encoded by MPN056 and unknown gene and MPN057 and MPN055 and unknown genes.
- H+ [extracellular] + Succinate [extracellular] ⇌ H+ [cytoplasm] + Succinate [cytoplasm]. succinate transport via proton symport, no gene assigned.
- Phosphoenolpyruvate [cytoplasm] + Sucrose [extracellular] → Pyruvate [cytoplasm] + Sucrose 6-phosphate [cytoplasm]. sucrose transport via PEP:Pyr PTS (EC 2.7.1.69), encoded by unknown gene and MPN627 and unknown genes.
- H+ [extracellular] + Thymidine [extracellular] ⇌ H+ [cytoplasm] + Thymidine [cytoplasm]. Thymidine Transport in via Proton Symport Reversible, no gene assigned.
- ATP [cytoplasm] + H2O [cytoplasm] + Thiamin [extracellular] → ADP [cytoplasm] + H+ [cytoplasm] + phosphate [cytoplasm] + Thiamin [cytoplasm]. thiamine transport via ABC system, no gene assigned.
- H+ [extracellular] + L-threonine [extracellular] ⇌ H+ [cytoplasm] + L-threonine [cytoplasm]. L-threonine reversible transport via proton symport, no gene assigned.
- Phosphoenolpyruvate [cytoplasm] + Trehalose [extracellular] → Pyruvate [cytoplasm] + alpha,alpha-Trehalose 6-phosphate [cytoplasm]. trehalose transport via PEP:Pyr PTS (EC 2.7.1.69), encoded by unknown genes and MPN627 and unknown gene.
- H+ [extracellular] + L-tryptophan [extracellular] ⇌ H+ [cytoplasm] + L-tryptophan [cytoplasm]. L-tryptophan reversible transport via proton symport, no gene assigned.
- H+ [extracellular] + L-tyrosine [extracellular] ⇌ H+ [cytoplasm] + L-tyrosine [cytoplasm]. L-tyrosine reversible transport via proton symport, no gene assigned.
- H+ [extracellular] + uracil [extracellular] → H+ [cytoplasm] + uracil [cytoplasm]. uracil transport in via proton symport, no gene assigned.
- H+ [extracellular] + L-valine [extracellular] ⇌ H+ [cytoplasm] + L-valine [cytoplasm]. L-valine reversible transport via proton symport, no gene assigned.
- H+ [extracellular] + Xanthine [extracellular] → H+ [cytoplasm] + Xanthine [cytoplasm]. xanthine transport in via proton symport, no gene assigned.
- Pyridoxal 5-phosphate [extracellular] ⇌ Pyridoxal 5-phosphate [cytoplasm]. Diffusion, no gene assigned.
- Citrate [extracellular] + H+ [extracellular] ⇌ Citrate [cytoplasm] + H+ [cytoplasm]. Active Transport, no gene assigned.
- formaldehyde [extracellular] ⇌ formaldehyde [cytoplasm]. Free Diffusion, no gene assigned.
- Chloride [extracellular] ⇌ Chloride [cytoplasm]. Major Facilitator(MFS) TCDB:2.A.1.14.6, no gene assigned.
- ATP [cytoplasm] + Folate [cytoplasm] + H2O [cytoplasm] → ADP [cytoplasm] + Folate [extracellular] + H+ [cytoplasm] + phosphate [cytoplasm]. Folate Transport by ABCa11, encoded by 272634.6.255_25.peg or 272634.6.467_27.peg or 272634.6.484_25.peg.
- Folate [extracellular] + H+ [extracellular] ⇌ Folate [cytoplasm] + H+ [cytoplasm]. Folate Transport via Proton Symport, no gene assigned.
- potassium [extracellular] ⇌ potassium [cytoplasm]. potassium transport via uniport reversible (facilitated diffusion), no gene assigned.
- H+ [extracellular] + potassium [cytoplasm] → H+ [cytoplasm] + potassium [extracellular]. potassium proton antiporter irreversible, encoded by MPN460 or MPN461.
- H+ [extracellular] + potassium [extracellular] + Zinc [cytoplasm] ⇌ H+ [cytoplasm] + potassium [cytoplasm] + Zinc [extracellular]. Zinc transport out via antiport, no gene assigned.